KBase model GCF_000006605.1: Terpenoid backbone biosynthesis
Organism: Corynebacterium jeikeium K411
13 reactions and 8 genes.
The model file names no subsystems; reactions are grouped by the subsystem or pathway that their identifiers have in BiGG, VMH, KEGG or MetaCyc, so a group may be only a fragment of its pathway.

reaction | equation | compartment | EC | gene rule | PMID
rxn04996_c0: dimethyallyl diphosphate:NADP+ oxidoreductase | NADPH + H+ + 1-Hydroxy-2-methyl-2-butenyl 4-diphosphate → H2O + NADP + DMAPP | cytosol | 1.17.1.2 | JK_RS07435 | -
rxn00830_c0: Isopentenyl-diphosphate delta3-delta2-isomerase | Isopentenyldiphosphate ⇌ DMAPP | cytosol | 5.3.3.2 | JK_RS04610 | -
rxn01213_c0: Dimethylallyl-diphosphate:isopentenyl-diphosphate | Isopentenyldiphosphate + DMAPP → PPi + H+ + Geranyldiphosphate | cytosol | 2.5.1.1 | JK_RS03840 | -
rxn01466_c0: Geranyl-diphosphate:isopentenyl-diphosphate geranyltrans-transferase | Isopentenyldiphosphate + Geranyldiphosphate → PPi + H+ + Farnesyldiphosphate | cytosol | 2.5.1.10 | JK_RS09510 or JK_RS03840 | -
rxn01486_c0: trans,trans-Farnesyl-diphosphate:isopentenyl-diphosphate farnesyltranstransferase | Isopentenyldiphosphate + Farnesyldiphosphate → PPi + H+ + Geranylgeranyl diphosphate | cytosol | 2.5.1.29 | JK_RS09510 or JK_RS03840 | -
rxn09345_c0: Undecaprenyl diphosphate synthase | 8 Isopentenyldiphosphate + Farnesyldiphosphate → 8 PPi + 8 H+ + Bactoprenyl diphosphate | cytosol | 2.5.1.31 | - | -
rxn03958_c0: 1-Deoxy-D-xylulose-5-phosphate isomeroreductase | NADP + 2-C-methyl-D-erythritol4-phosphate ⇌ NADPH + H+ + 1-deoxy-D-xylulose5-phosphate | cytosol | 1.1.1.267 | JK_RS06035 | -
rxn08352_c0: 1-hydroxy-2-methyl-2-(E)-butenyl 4-diphosphate reductase (dmpp) | NADH + H+ + 1-Hydroxy-2-methyl-2-butenyl 4-diphosphate → H2O + NAD + DMAPP | cytosol | 1.17.1.2 | JK_RS07435 | -
rxn08756_c0: isopentenyl-diphosphate:NAD+ oxidoreductase | NADH + H+ + 1-Hydroxy-2-methyl-2-butenyl 4-diphosphate → H2O + NAD + Isopentenyldiphosphate | cytosol | 1.17.1.2 | JK_RS07435 | -
rxn03907_c0: CTP: 2-C-Methyl-D-erythritol 4-phosphate cytidylyltransferase | CTP + 2-C-methyl-D-erythritol4-phosphate ⇌ PPi + 4--cytidine5-diphospho-2-C-methyl-D-erythritol | cytosol | 2.7.7.60 | JK_RS01560 | -
rxn03908_c0: ATP:4-(Cytidine 5'-diphospho)-2-C-methyl-D-erythritol 2-phosphotransferase | ATP + 4--cytidine5-diphospho-2-C-methyl-D-erythritol ⇌ ADP + H+ + 2-phospho-4--cytidine5-diphospho-2-C-methyl-D-erythritol | cytosol | 2.7.1.148 | JK_RS07750 | -
rxn03910_c0: 2-Phospho-4-(cytidine 5'-diphospho)-2-C-methyl-D-erythritol CMP-lyase (cyclizing) | 2-phospho-4--cytidine5-diphospho-2-C-methyl-D-erythritol ⇌ CMP + 2-C-methyl-D-erythritol2-4-cyclodiphosphate | cytosol | 4.6.1.12 | JK_RS01565 | -
rxn04113_c0: isopentenyl-diphosphate:NAD(P)+ oxidoreductase | NADPH + H+ + 1-Hydroxy-2-methyl-2-butenyl 4-diphosphate → H2O + NADP + Isopentenyldiphosphate | cytosol | 1.17.1.2 | JK_RS07435 | -